AGORA 1.03 Lactobacillus coryniformis subsp. coryniformis CECT 5711: Purine catabolism
Organism: Lactobacillus coryniformis subsp. coryniformis CECT 5711
6 reactions and 13 genes.

1. 5aizc decarboxylase
   5-amino-1-(5-phospho-D-ribosyl)imidazole-4-carboxylate + proton => 5-amino-1-(5-phospho-D-ribosyl)imidazole + carbon dioxide  (cytosol)
   Genes: ((g.25201.CDS.1933 or g.25201.CDS.1297) and g.25201.CDS.1413) or (g.25201.CDS.1297 or g.25201.CDS.1933) or g.25201.CDS.1413

2. Adenosine Deaminase, EC 3.5.4.4
   Adenosine + Water + proton => Inosine + Ammonium  (cytosol)
   Genes: g.25201.CDS.2118

3. adenosine hydrolase, EC 3.2.2.1, 3.2.2.7, 3.2.2.8
   Adenosine + Water => Adenine + D-ribose  (cytosol)
   Genes: g.25201.CDS.593 or g.25201.CDS.1079 or g.25201.CDS.1098 or g.25201.CDS.1796

4. Guanine Deaminase, EC 3.5.4.3
   Guanine + Water + proton => Ammonium + Xanthine  (cytosol)
   Genes: g.25201.CDS.2118

5. Xanthine phosphoribosyltransferase, reversible
   Diphosphate + Xanthosine 5-phosphate <=> 5-Phospho-alpha-D-ribose 1-diphosphate + Xanthine  (cytosol)
   Genes: g.25201.CDS.1939 or g.25201.CDS.1641

6. Xanthine:NAD+ Oxidoreductase
   Water + Nicotinamide adenine dinucleotide + Xanthine => proton + Nicotinamide adenine dinucleotide - reduced + Urate  (cytosol)
   Genes: g.25201.CDS.1731 and g.25201.CDS.1576 and g.25201.CDS.1782